# Triacylglycerol Degradation TG(18:3(6Z,9Z,12Z)/18:3(9Z,12Z,15Z)/18:3(6Z,9Z,12Z)) (SMP0013265, PW014129)

Organism: Arabidopsis thaliana
Category: Metabolic

## Summary
In higher plants, the primary seed storage reserve is triacylglycerol rather than carbohydrates. Thus, triacylglycerol degradation is an important pathway from which plants obtain energy for growth. First, triacylglycerol lipase, an enzyme localized to the oil body (storage vacuole) membrane, catalyzes the conversion of a triglyceride into a 1,2-diglyceride. Second, the predicted enzyme diglyceride lipase (coloured orange in the image) is theorized to catalyze the conversion of a 1,2-diglyceride iinto a 2-acylglycerol. Third, a 2-acylglycerol is spontaneously converted into a 1-monoglyceride. Fourth, acylhydrolase catalyzes the conversion of a 1-monoglyceride into glycerol. Fifth, glycerol kinase catalyzes the conversion of glycerol into glycerol 3-phosphate. Sixth, glycerol-3-phosphate dehydrogenase (coloured dark green in the image), localized to the mitochondrial inner membrane, catalyzes the conversion of glycerol 3-phosphate into glycerone phosphate.

## Steps
1. Water + TG(18:3(6Z,9Z,12Z)/18:3(9Z,12Z,15Z)/18:3(6Z,9Z,12Z)) => Gamma-Linolenic acid + Hydrogen Ion + DG(18:3(6Z,9Z,12Z)/18:3(9Z,12Z,15Z)/0:0); catalysed by triacylglycerol lipase (SDP1); EC 3.1.1.3
2. Water + DG(18:3(6Z,9Z,12Z)/18:3(9Z,12Z,15Z)/0:0) => Gamma-Linolenic acid + MG(0:0/18:3(9Z,12Z,15Z)/0:0) + Hydrogen Ion; catalysed by diglyceride lipase (?); EC 3.1.1.34/3.1.1.79
3. MG(0:0/18:3(9Z,12Z,15Z)/0:0) => MG(18:3(9Z,12Z,15Z)/0:0/0:0); spontaneous
4. Water + MG(18:3(9Z,12Z,15Z)/0:0/0:0) => Glycerol + Alpha-Linolenic acid + Hydrogen Ion; catalysed by acylhydrolase (DSEL); EC 3.1.1.23
5. Glycerol + Adenosine triphosphate <=> Adenosine diphosphate + Hydrogen Ion + Glycerol 3-phosphate; catalysed by glycerol kinase (NHO1); EC 2.7.1.30
6. Transport: Glycerol 3-phosphate [Cytosol] => Glycerol 3-phosphate [Mitochondrial Inner Membrane]; transporter: glycerol 3-phosphate transporter (?)
7. Glycerol 3-phosphate + an electron-transfer quinone => Glycerone phosphate + electron-transfer quinol; catalysed by glycerol-3-phosphate dehydrogenase (SDP6); EC 1.1.5.3

## Linked pathways
diacylglycerol and triacylglycerol biosynthesis via TG(18:3(6Z,9Z,12Z)/18:3(9Z,12Z,15Z)/18:3(6Z,9Z,12Z))

## Proteins
glycerol kinase (NHO1, Q9M8L4); acylhydrolase (DSEL, O49523); glycerol 3-phosphate transporter (?, Z0Z000); glycerol-3-phosphate dehydrogenase (SDP6, Q9SS48); diglyceride lipase (?, Z0Z000); triacylglycerol lipase (SDP1, Q9LZA6)

## Metabolites
Adenosine diphosphate; Adenosine triphosphate; Alpha-Linolenic acid; DG(18:3(6Z,9Z,12Z)/18:3(9Z,12Z,15Z)/0:0); Gamma-Linolenic acid; Glycerol; Glycerol 3-phosphate; Glycerone phosphate; Hydrogen Ion; MG(0:0/18:3(9Z,12Z,15Z)/0:0); MG(18:3(9Z,12Z,15Z)/0:0/0:0); TG(18:3(6Z,9Z,12Z)/18:3(9Z,12Z,15Z)/18:3(6Z,9Z,12Z)); Water; an electron-transfer quinone; electron-transfer quinol

## References
PMID 22303259, PMID 21477884, PMID 14756771, PMID 12586344